# Metabolic pathways - Staphylococcus devriesei (part 2 of 6)
KEGG pathway sdev01100
Organism: Staphylococcus devriesei (Prokaryotes > Bacteria > Bacilli > Staphylococcus)
Genes are placed on KEGG's reference pathway by orthology. The organism may not use every step.

## Methionine biosynthesis, aspartate => homoserine => methionine (module M00017, complete in this genome)
(9) L-Homocysteine <=> L-Methionine. 5-Methyltetrahydrofolate + L-Homocysteine <=> Tetrahydrofolate + L-Methionine (R00946, EC 2.1.1.13). Catalysed by methionine synthase / methylenetetrahydrofolate reductase (NADH): Q2T90_07220. Alternatively: 5-Methyltetrahydropteroyltri-L-glutamate + L-Homocysteine <=> Tetrahydropteroyltri-L-glutamate + L-Methionine (R04405, EC 2.1.1.14). Catalysed by 5-methyltetrahydropteroyltriglutamate--homocysteine methyltransferase: metE (Q2T90_07215).

## Riboflavin biosynthesis, plants and bacteria, GTP => riboflavin/FMN/FAD (module M00125, complete in this genome)
(1) GTP <=> 2,5-Diamino-6-(5-phospho-D-ribosylamino)pyrimidin-4(3H)-one. GTP + 4 H2O <=> Formate + 2,5-Diamino-6-(5-phospho-D-ribosylamino)pyrimidin-4(3H)-one + 2 Orthophosphate (R00425, EC 3.5.4.25). Catalysed by 3,4-dihydroxy 2-butanone 4-phosphate synthase / GTP cyclohydrolase II: ribB (Q2T90_01960).
(2) 2,5-Diamino-6-(5-phospho-D-ribosylamino)pyrimidin-4(3H)-one <=> 5-Amino-6-(5'-phosphoribosylamino)uracil. 2,5-Diamino-6-(5-phospho-D-ribosylamino)pyrimidin-4(3H)-one + H2O <=> 5-Amino-6-(5'-phosphoribosylamino)uracil + Ammonia (R03459, EC 3.5.4.26). Catalysed by diaminohydroxyphosphoribosylaminopyrimidine deaminase / 5-amino-6-(5-phosphoribosylamino)uracil reductase: ribD (Q2T90_01970).
(3) 5-Amino-6-(5'-phosphoribosylamino)uracil <=> 5-Amino-6-(5'-phospho-D-ribitylamino)uracil. 5-Amino-6-(5'-phospho-D-ribitylamino)uracil + NADP+ <=> 5-Amino-6-(5'-phosphoribosylamino)uracil + NADPH + H+ (R03458, EC 1.1.1.193). Catalysed by diaminohydroxyphosphoribosylaminopyrimidine deaminase / 5-amino-6-(5-phosphoribosylamino)uracil reductase: ribD.
(4) 5-Amino-6-(5'-phospho-D-ribitylamino)uracil <=> 5-Amino-6-(1-D-ribitylamino)uracil. 5-Amino-6-(5'-phospho-D-ribitylamino)uracil + H2O <=> 5-Amino-6-(1-D-ribitylamino)uracil + Orthophosphate (R07280, EC 3.1.3.104). Catalysed by 5-amino-6-(5-phospho-D-ribitylamino)uracil phosphatase: Q2T90_10115.
(5) New starting compound: D-Ribulose 5-phosphate <=> L-3,4-Dihydroxybutan-2-one 4-phosphate. D-Ribulose 5-phosphate <=> L-3,4-Dihydroxybutan-2-one 4-phosphate + Formate (R07281, EC 4.1.99.12). Catalysed by 3,4-dihydroxy 2-butanone 4-phosphate synthase / GTP cyclohydrolase II: ribB.
(6) 5-Amino-6-(1-D-ribitylamino)uracil + L-3,4-Dihydroxybutan-2-one 4-phosphate <=> 6,7-Dimethyl-8-(D-ribityl)lumazine. 5-Amino-6-(1-D-ribitylamino)uracil + L-3,4-Dihydroxybutan-2-one 4-phosphate <=> 6,7-Dimethyl-8-(D-ribityl)lumazine + 2 H2O + Orthophosphate (R04457, EC 2.5.1.78). Catalysed by 6,7-dimethyl-8-ribityllumazine synthase: ribE (Q2T90_01955).
(7) 6,7-Dimethyl-8-(D-ribityl)lumazine <=> Riboflavin. 2 6,7-Dimethyl-8-(D-ribityl)lumazine <=> Riboflavin + 5-Amino-6-(1-D-ribitylamino)uracil (R00066, EC 2.5.1.9). Catalysed by riboflavin synthase: Q2T90_01965.
(8) Riboflavin <=> FMN. ATP + Riboflavin <=> ADP + FMN (R00549, EC 2.7.1.26). Catalysed by riboflavin kinase / FMN adenylyltransferase: ribF (Q2T90_11425).
(9) FMN <=> FAD. ATP + FMN <=> Diphosphate + FAD (R00161, EC 2.7.7.2). Catalysed by riboflavin kinase / FMN adenylyltransferase: ribF.

## Gluconeogenesis, oxaloacetate => fructose-6P (module M00003, complete in this genome)
(1) Oxaloacetate <=> Phosphoenolpyruvate. ATP + Oxaloacetate <=> ADP + Phosphoenolpyruvate + CO2 (R00341, EC 4.1.1.49). Catalysed by phosphoenolpyruvate carboxykinase (ATP): pckA (Q2T90_02040).
(2) Phosphoenolpyruvate <=> 2-Phospho-D-glycerate. Reaction R00658 (eno), as in step 9 of module M00001.
(3) 2-Phospho-D-glycerate <=> 3-Phospho-D-glycerate. Reaction R01518 (Q2T90_04655, Q2T90_07295, gpmI), as in step 8 of module M00001.
(4) 3-Phospho-D-glycerate <=> 3-Phospho-D-glyceroyl phosphate. Reaction R01512 (Q2T90_09185), as in step 7 of module M00001.
(5) 3-Phospho-D-glyceroyl phosphate <=> D-Glyceraldehyde 3-phosphate. Reaction R01061 (gap), as in step 6 of module M00001. Alternatively: Reaction R01063 (gap), as in step 6 of module M00001.
(6) D-Glyceraldehyde 3-phosphate <=> Glycerone phosphate. Reaction R01015 (tpiA), as in step 5 of module M00001.
(7) Glycerone phosphate + D-Glyceraldehyde 3-phosphate <=> D-Fructose 1,6-bisphosphate. Reaction R01068 (Q2T90_05370, Q2T90_03350), as in step 4 of module M00001.
(8) D-Fructose 1,6-bisphosphate <=> D-Fructose 6-phosphate. D-Fructose 1,6-bisphosphate + H2O <=> D-Fructose 6-phosphate + Orthophosphate (R00762, EC 3.1.3.11). Catalysed by fructose-1,6-bisphosphatase III: Q2T90_04990.

## Menaquinone biosynthesis, chorismate (+ polyprenyl-PP) => menaquinol (module M00116, complete in this genome)
(1) Chorismate <=> Isochorismate (R01717, EC 5.4.4.2). Catalysed by menaquinone-specific isochorismate synthase: Q2T90_10405.
(2) Isochorismate <=> 2-Succinyl-5-enolpyruvyl-6-hydroxy-3-cyclohexene-1-carboxylate. Isochorismate + 2-Oxoglutarate <=> 2-Succinyl-5-enolpyruvyl-6-hydroxy-3-cyclohexene-1-carboxylate + CO2 (R08165, EC 2.2.1.9). Catalysed by 2-succinyl-5-enolpyruvyl-6-hydroxy-3-cyclohexene-1-carboxylate synthase: menD (Q2T90_10410).
(3) 2-Succinyl-5-enolpyruvyl-6-hydroxy-3-cyclohexene-1-carboxylate <=> (1R,6R)-6-Hydroxy-2-succinylcyclohexa-2,4-diene-1-carboxylate. 2-Succinyl-5-enolpyruvyl-6-hydroxy-3-cyclohexene-1-carboxylate <=> (1R,6R)-6-Hydroxy-2-succinylcyclohexa-2,4-diene-1-carboxylate + Pyruvate (R08166, EC 4.2.99.20). Catalysed by 2-succinyl-6-hydroxy-2,4-cyclohexadiene-1-carboxylate synthase: menH (Q2T90_10415).
(4) (1R,6R)-6-Hydroxy-2-succinylcyclohexa-2,4-diene-1-carboxylate <=> 2-Succinylbenzoate. 2-Succinylbenzoate + H2O <=> (1R,6R)-6-Hydroxy-2-succinylcyclohexa-2,4-diene-1-carboxylate (R04031, EC 4.2.1.113). Catalysed by o-succinylbenzoate synthase: menC (Q2T90_02060).
(5) 2-Succinylbenzoate <=> 2-Succinylbenzoyl-CoA. ATP + 2-Succinylbenzoate + CoA <=> AMP + Diphosphate + 2-Succinylbenzoyl-CoA (R04030, EC 6.2.1.26). Catalysed by o-succinylbenzoate---CoA ligase: menE (Q2T90_02065).
(6) 2-Succinylbenzoyl-CoA <=> 1,4-Dihydroxy-2-naphthoyl-CoA. 2-Succinylbenzoyl-CoA <=> 1,4-Dihydroxy-2-naphthoyl-CoA + H2O (R07263, EC 4.1.3.36). Catalysed by naphthoate synthase: menB (Q2T90_10420).
(7) 1,4-Dihydroxy-2-naphthoyl-CoA <=> 1,4-Dihydroxy-2-naphthoate. 1,4-Dihydroxy-2-naphthoyl-CoA + H2O <=> 1,4-Dihydroxy-2-naphthoate + CoA (R07262, EC 3.1.2.28). Catalysed by 1,4-dihydroxy-2-naphthoyl-CoA hydrolase: Q2T90_09980.
(8) 1,4-Dihydroxy-2-naphthoate + all-trans-Polyprenyl diphosphate <=> Demethylmenaquinol. all-trans-Polyprenyl diphosphate + 1,4-Dihydroxy-2-naphthoate <=> Demethylmenaquinol + Diphosphate + CO2 (R10757, EC 2.5.1.74). Catalysed by 1,4-dihydroxy-2-naphthoate polyprenyltransferase: Q2T90_10400.
(9) Demethylmenaquinol <=> Menaquinol. Demethylmenaquinol + S-Adenosyl-L-methionine <=> Menaquinol + S-Adenosyl-L-homocysteine (R09736, EC 2.1.1.163). Catalysed by demethylmenaquinone methyltransferase / 2-methoxy-6-polyprenyl-1,4-benzoquinol methylase: Q2T90_00645.

## Heme biosynthesis, bacteria, glutamyl-tRNA => coproporphyrin III => heme (module M00926, complete in this genome)
(1) L-Glutamyl-tRNA(Glu) <=> (S)-4-Amino-5-oxopentanoate. L-Glutamyl-tRNA(Glu) + NADPH + H+ <=> (S)-4-Amino-5-oxopentanoate + tRNA(Glu) + NADP+ (R04109, EC 1.2.1.70). Catalysed by glutamyl-tRNA reductase: hemA (Q2T90_01525).
(2) (S)-4-Amino-5-oxopentanoate <=> 5-Aminolevulinate. 5-Aminolevulinate <=> (S)-4-Amino-5-oxopentanoate (R02272, EC 5.4.3.8). Catalysed by glutamate-1-semialdehyde 2,1-aminomutase: hemL (Q2T90_01500), Q2T90_02440.
(3) 5-Aminolevulinate <=> Porphobilinogen. 2 5-Aminolevulinate <=> Porphobilinogen + 2 H2O (R00036, EC 4.2.1.24). Catalysed by porphobilinogen synthase: hemB (Q2T90_01505).
(4) Porphobilinogen <=> Hydroxymethylbilane. 4 Porphobilinogen + H2O <=> Hydroxymethylbilane + 4 Ammonia (R00084, EC 2.5.1.61). Catalysed by hydroxymethylbilane synthase: hemC (Q2T90_01515).
(5) Hydroxymethylbilane <=> Uroporphyrinogen III. Hydroxymethylbilane <=> Uroporphyrinogen III + H2O (R03165, EC 4.2.1.75). Catalysed by uroporphyrinogen-III synthase: Q2T90_01510.
(6) Uroporphyrinogen III <=> Coproporphyrinogen III. Uroporphyrinogen III <=> Coproporphyrinogen III + 4 CO2 (R03197, EC 4.1.1.37). Catalysed by uroporphyrinogen decarboxylase: hemE (Q2T90_02135).
(7) Coproporphyrinogen III <=> Coproporphyrin III. Coproporphyrinogen III + 3 Oxygen <=> Coproporphyrin III + 3 Hydrogen peroxide (R04178, EC 1.3.3.15). Catalysed by protoporphyrinogen/coproporphyrinogen III oxidase: hemY (Q2T90_02125).
(8) Coproporphyrin III <=> Fe-coproporphyrin III. Fe-coproporphyrin III + 2 H+ <=> Coproporphyrin III + Fe2+ (R11329, EC 4.99.1.9). Catalysed by protoporphyrin/coproporphyrin ferrochelatase: hemH (Q2T90_02130).
(9) Fe-coproporphyrin III <=> Heme. Fe-coproporphyrin III + 2 Hydrogen peroxide <=> Heme + 2 CO2 + 4 H2O (R11522, EC 1.3.98.5). Catalysed by hydrogen peroxide-dependent heme synthase: Q2T90_08220.

## Deoxyribonucleotide biosynthesis, ADP/GDP/CDP/UDP => dATP/dGTP/dCTP/dUTP (module M00053, complete in this genome)
(1) ADP <=> dADP. dADP + Thioredoxin disulfide + H2O <=> Thioredoxin + ADP (R02017, EC 1.17.4.1). Catalysed by ribonucleoside-diphosphate reductase alpha chain: nrdE (Q2T90_08895); ribonucleoside-diphosphate reductase beta chain: nrdF (Q2T90_08900).
(2) dADP <=> dATP. ATP + dADP <=> ADP + dATP (R01137, EC 2.7.4.6). Catalysed by nucleoside-diphosphate kinase: ndk (Q2T90_00635).
(3) New starting compound: GDP <=> dGDP. dGDP + Thioredoxin disulfide + H2O <=> GDP + Thioredoxin (R02019, EC 1.17.4.1). Catalysed by ribonucleoside-diphosphate reductase alpha chain: nrdE; ribonucleoside-diphosphate reductase beta chain: nrdF.
(4) dGDP <=> dGTP. ATP + dGDP <=> ADP + dGTP (R01857, EC 2.7.4.6). Catalysed by nucleoside-diphosphate kinase: ndk.
(5) New starting compound: CDP <=> dCDP. dCDP + Thioredoxin disulfide + H2O <=> Thioredoxin + CDP (R02024, EC 1.17.4.1). Catalysed by ribonucleoside-diphosphate reductase alpha chain: nrdE; ribonucleoside-diphosphate reductase beta chain: nrdF.
(6) dCDP <=> dCTP. ATP + dCDP <=> ADP + dCTP (R02326, EC 2.7.4.6). Catalysed by nucleoside-diphosphate kinase: ndk.
(7) New starting compound: UDP <=> dUDP. dUDP + Thioredoxin disulfide + H2O <=> Thioredoxin + UDP (R02018, EC 1.17.4.1). Catalysed by ribonucleoside-diphosphate reductase alpha chain: nrdE; ribonucleoside-diphosphate reductase beta chain: nrdF.
(8) dUDP <=> dUTP. ATP + dUDP <=> ADP + dUTP (R02331, EC 2.7.4.6). Catalysed by nucleoside-diphosphate kinase: ndk.

## PreQ1 biosynthesis, GTP => 7-Aminomethyl-7-deazaguanine (module M00988, complete in this genome)
(1) GTP <=> Formamidopyrimidine nucleoside triphosphate. Reaction R00428 (folE2), as in step 1 of module M00126.
(2) Formamidopyrimidine nucleoside triphosphate <=> 2,5-Diaminopyrimidine nucleoside triphosphate. Reaction R05046 (folE2), as in step 2 of module M00126.
(3) 2,5-Diaminopyrimidine nucleoside triphosphate <=> 2,5-Diamino-6-(5'-triphosphoryl-3',4'-trihydroxy-2'-oxopentyl)-amino-4-oxopyrimidine. Reaction R05048 (folE2), as in step 3 of module M00126.
(4) 2,5-Diamino-6-(5'-triphosphoryl-3',4'-trihydroxy-2'-oxopentyl)-amino-4-oxopyrimidine <=> 7,8-Dihydroneopterin 3'-triphosphate. Reaction R04639 (folE2), as in step 4 of module M00126.
(5) 7,8-Dihydroneopterin 3'-triphosphate <=> 6-Carboxy-5,6,7,8-tetrahydropterin. 7,8-Dihydroneopterin 3'-triphosphate + H2O <=> 6-Carboxy-5,6,7,8-tetrahydropterin + Acetaldehyde + Triphosphate (R09959, EC 4.1.2.50). Catalysed by 6-pyruvoyltetrahydropterin/6-carboxytetrahydropterin synthase: Q2T90_06435, queD (Q2T90_08785).
(6) 6-Carboxy-5,6,7,8-tetrahydropterin <=> 7-Carboxy-7-carbaguanine. 6-Carboxy-5,6,7,8-tetrahydropterin <=> 7-Carboxy-7-carbaguanine + Ammonia (R10002, EC 4.3.99.3). Catalysed by 7-carboxy-7-deazaguanine synthase: queE (Q2T90_08780).
(7) 7-Carboxy-7-carbaguanine <=> 7-Cyano-7-carbaguanine. 2 ATP + Ammonia + 7-Carboxy-7-carbaguanine <=> 2 AMP + 2 Diphosphate + 7-Cyano-7-carbaguanine (R09978, EC 6.3.4.20). Catalysed by 7-cyano-7-deazaguanine synthase: queC (Q2T90_08790).
(8) 7-Cyano-7-carbaguanine <=> 7-Aminomethyl-7-carbaguanine. 7-Aminomethyl-7-carbaguanine + 2 NADP+ <=> 7-Cyano-7-carbaguanine + 2 NADPH + 2 H+ (R07605, EC 1.7.1.13). Catalysed by 7-cyano-7-deazaguanine reductase: queF (Q2T90_08880).

## Shikimate pathway, phosphoenolpyruvate + erythrose-4P => chorismate (module M00022, complete in this genome)
(1) Phosphoenolpyruvate + D-Erythrose 4-phosphate <=> 2-Dehydro-3-deoxy-D-arabino-heptonate 7-phosphate. Phosphoenolpyruvate + D-Erythrose 4-phosphate + H2O <=> 2-Dehydro-3-deoxy-D-arabino-heptonate 7-phosphate + Orthophosphate (R01826, EC 2.5.1.54). Catalysed by 3-deoxy-7-phosphoheptulonate synthase / chorismate mutase: Q2T90_01825.
(2) 2-Dehydro-3-deoxy-D-arabino-heptonate 7-phosphate <=> 3-Dehydroquinate. 2-Dehydro-3-deoxy-D-arabino-heptonate 7-phosphate <=> 3-Dehydroquinate + Orthophosphate (R03083, EC 4.2.3.4). Catalysed by 3-dehydroquinate synthase: aroB (Q2T90_00625).
(3) 3-Dehydroquinate <=> 3-Dehydroshikimate. 3-Dehydroquinate <=> 3-Dehydroshikimate + H2O (R03084, EC 4.2.1.10). Catalysed by 3-dehydroquinate dehydratase I: aroD (Q2T90_09425).
(4) 3-Dehydroshikimate <=> Shikimate. Shikimate + NADP+ <=> 3-Dehydroshikimate + NADPH + H+ (R02413, EC 1.1.1.25). Catalysed by shikimate dehydrogenase: aroE (Q2T90_01210).
(5) Shikimate <=> Shikimate 3-phosphate. ATP + Shikimate <=> ADP + Shikimate 3-phosphate (R02412, EC 2.7.1.71). Catalysed by shikimate kinase: Q2T90_00940.
(6) Shikimate 3-phosphate <=> 5-O-(1-Carboxyvinyl)-3-phosphoshikimate. Phosphoenolpyruvate + Shikimate 3-phosphate <=> Orthophosphate + 5-O-(1-Carboxyvinyl)-3-phosphoshikimate (R03460, EC 2.5.1.19). Catalysed by 3-phosphoshikimate 1-carboxyvinyltransferase: aroA (Q2T90_00620).
(7) 5-O-(1-Carboxyvinyl)-3-phosphoshikimate <=> Chorismate. 5-O-(1-Carboxyvinyl)-3-phosphoshikimate <=> Chorismate + Orthophosphate (R01714, EC 4.2.3.5). Catalysed by chorismate synthase: aroC (Q2T90_00630).

## UDP-MurNAc biosynthesis, Fru-6P => UDP-MurNAc (module M00995, complete in this genome)
(1) D-Fructose 6-phosphate <=> D-Glucosamine 6-phosphate. L-Glutamine + D-Fructose 6-phosphate <=> L-Glutamate + D-Glucosamine 6-phosphate (R00768, EC 2.6.1.16). Catalysed by glutamine---fructose-6-phosphate transaminase (isomerizing): glmS (Q2T90_03480).
(2) D-Glucosamine 6-phosphate <=> alpha-D-Glucosamine 1-phosphate. alpha-D-Glucosamine 1-phosphate <=> D-Glucosamine 6-phosphate (R02060, EC 5.4.2.10). Catalysed by phosphoglucosamine mutase: glmM (Q2T90_03485).
(3) alpha-D-Glucosamine 1-phosphate <=> N-Acetyl-alpha-D-glucosamine 1-phosphate. Acetyl-CoA + alpha-D-Glucosamine 1-phosphate <=> CoA + N-Acetyl-alpha-D-glucosamine 1-phosphate (R05332, EC 2.3.1.157). Catalysed by bifunctional UDP-N-acetylglucosamine pyrophosphorylase / glucosamine-1-phosphate N-acetyltransferase: glmU (Q2T90_07645).
(4) N-Acetyl-alpha-D-glucosamine 1-phosphate <=> UDP-N-acetyl-alpha-D-glucosamine. UTP + N-Acetyl-alpha-D-glucosamine 1-phosphate <=> Diphosphate + UDP-N-acetyl-alpha-D-glucosamine (R00416, EC 2.7.7.23). Catalysed by bifunctional UDP-N-acetylglucosamine pyrophosphorylase / glucosamine-1-phosphate N-acetyltransferase: glmU.
(5) UDP-N-acetyl-alpha-D-glucosamine <=> UDP-N-acetyl-3-(1-carboxyvinyl)-D-glucosamine. Phosphoenolpyruvate + UDP-N-acetyl-alpha-D-glucosamine <=> UDP-N-acetyl-3-(1-carboxyvinyl)-D-glucosamine + Orthophosphate (R00660, EC 2.5.1.7). Catalysed by UDP-N-acetylglucosamine 1-carboxyvinyltransferase: murA (Q2T90_03225), Q2T90_03345.
(6) UDP-N-acetyl-3-(1-carboxyvinyl)-D-glucosamine <=> UDP-N-acetylmuramate. UDP-N-acetylmuramate + NAD+ <=> UDP-N-acetyl-3-(1-carboxyvinyl)-D-glucosamine + NADH + H+ (R03191, EC 1.3.1.98). Catalysed by UDP-N-acetylmuramate dehydrogenase: murB (Q2T90_08930). Alternatively: UDP-N-acetylmuramate + NADP+ <=> UDP-N-acetyl-3-(1-carboxyvinyl)-D-glucosamine + NADPH + H+ (R03192, EC 1.3.1.98). Catalysed by UDP-N-acetylmuramate dehydrogenase: murB.

## Pyrimidine deoxyribonucleotide biosynthesis, UDP => dTTP (module M00938, complete in this genome)
(1) UDP <=> dUDP. Reaction R02018 (nrdE, nrdF), as in step 7 of module M00053.
(2) dUDP <=> dUTP. Reaction R02331 (ndk), as in step 8 of module M00053.
(3) dUTP <=> dUMP. dUTP + H2O <=> dUMP + Diphosphate (R02100, EC 3.6.1.23). Catalysed by dUTP diphosphatase: Q2T90_09720.
(4) dUMP <=> dTMP. dUMP + 5,10-Methylenetetrahydrofolate <=> Dihydrofolate + dTMP (R02101, EC 2.1.1.45). Catalysed by thymidylate synthase: Q2T90_00470.
(5) dTMP <=> dTDP. ATP + dTMP <=> ADP + dTDP (R02094, EC 2.7.4.9). Catalysed by dTMP kinase: tmk (Q2T90_07560).
(6) dTDP <=> dTTP. ATP + dTDP <=> ADP + dTTP (R02093, EC 2.7.4.6). Catalysed by nucleoside-diphosphate kinase: ndk.

## Guanine ribonucleotide biosynthesis, IMP => GDP,GTP (module M00050, complete in this genome)
(1) IMP <=> Xanthosine 5'-phosphate. IMP + NAD+ + H2O <=> Xanthosine 5'-phosphate + NADH + H+ (R01130, EC 1.1.1.205). Catalysed by IMP dehydrogenase: guaB (Q2T90_07365).
(2) Xanthosine 5'-phosphate <=> GMP. ATP + Xanthosine 5'-phosphate + Ammonia <=> AMP + Diphosphate + GMP (R01230, EC 6.3.5.2). Catalysed by GMP synthase (glutamine-hydrolysing): guaA (Q2T90_07370). Alternatively: ATP + Xanthosine 5'-phosphate + L-Glutamine + H2O <=> AMP + Diphosphate + GMP + L-Glutamate (R01231, EC 6.3.5.2). Catalysed by GMP synthase (glutamine-hydrolysing): guaA.
(3) GMP <=> GDP. ATP + GMP <=> ADP + GDP (R00332, EC 2.7.4.8). Catalysed by guanylate kinase: gmk (Q2T90_11105).
(4) GDP <=> GTP. ATP + GDP <=> ADP + GTP (R00330, EC 2.7.4.6). Catalysed by nucleoside-diphosphate kinase: ndk.

## Pyrimidine ribonucleotide biosynthesis, UMP => UDP/UTP,CDP/CTP (module M00052, complete in this genome)
(1) UMP <=> UDP. ATP + UMP <=> ADP + UDP (R00158, EC 2.7.4.22). Catalysed by uridylate kinase: pyrH (Q2T90_11355).
(2) UDP <=> UTP. ATP + UDP <=> ADP + UTP (R00156, EC 2.7.4.6). Catalysed by nucleoside-diphosphate kinase: ndk.
(3) UTP <=> CTP. ATP + UTP + Ammonia <=> ADP + Orthophosphate + CTP (R00571, EC 6.3.4.2). Catalysed by CTP synthase: Q2T90_03360. Alternatively: ATP + UTP + L-Glutamine + H2O <=> ADP + Orthophosphate + CTP + L-Glutamate (R00573, EC 6.3.4.2). Catalysed by CTP synthase: Q2T90_03360.
(4) CTP <=> CDP. ATP + CDP <=> ADP + CTP (R00570, EC 2.7.4.6). Catalysed by nucleoside-diphosphate kinase: ndk.

## Pantothenate biosynthesis, valine/L-aspartate => pantothenate (module M00119, complete in this genome)
(1) L-Valine <=> 3-Methyl-2-oxobutanoic acid. Reaction R01214 (Q2T90_08030), as in step 5 of module M00019.
(2) 3-Methyl-2-oxobutanoic acid <=> 2-Dehydropantoate. 5,10-Methylenetetrahydrofolate + 3-Methyl-2-oxobutanoic acid + H2O <=> Tetrahydrofolate + 2-Dehydropantoate (R01226, EC 2.1.2.11). Catalysed by 3-methyl-2-oxobutanoate hydroxymethyltransferase: panB (Q2T90_06380).
(3) 2-Dehydropantoate <=> (R)-Pantoate. (R)-Pantoate + NADP+ <=> 2-Dehydropantoate + NADPH + H+ (R02472, EC 1.1.1.169). Catalysed by 2-dehydropantoate 2-reductase: Q2T90_04745, Q2T90_06385.
(4) New starting compound: L-Aspartate <=> beta-Alanine. L-Aspartate <=> beta-Alanine + CO2 (R00489, EC 4.1.1.11). Catalysed by aspartate 1-decarboxylase: Q2T90_06370.
(5) (R)-Pantoate + beta-Alanine <=> Pantothenate. ATP + (R)-Pantoate + beta-Alanine <=> AMP + Diphosphate + Pantothenate (R02473, EC 6.3.2.1). Catalysed by pantoate--beta-alanine ligase: panC (Q2T90_06375).

## Coenzyme A biosynthesis, pantothenate => CoA (module M00120, complete in this genome)
(1) Pantothenate <=> D-4'-Phosphopantothenate. ATP + Pantothenate <=> ADP + D-4'-Phosphopantothenate (R03018, EC 2.7.1.33). Catalysed by type II pantothenate kinase: coaW (Q2T90_03375).
(2) D-4'-Phosphopantothenate <=> (R)-4'-Phosphopantothenoyl-L-cysteine. CTP + D-4'-Phosphopantothenate + L-Cysteine <=> CMP + Diphosphate + (R)-4'-Phosphopantothenoyl-L-cysteine (R04231, EC 6.3.2.5). Catalysed by phosphopantothenoylcysteine decarboxylase / phosphopantothenate---cysteine ligase: coaBC (Q2T90_11115).
(3) (R)-4'-Phosphopantothenoyl-L-cysteine <=> Pantetheine 4'-phosphate. (R)-4'-Phosphopantothenoyl-L-cysteine <=> Pantetheine 4'-phosphate + CO2 (R03269, EC 4.1.1.36). Catalysed by phosphopantothenoylcysteine decarboxylase / phosphopantothenate---cysteine ligase: coaBC.
(4) Pantetheine 4'-phosphate <=> Dephospho-CoA. ATP + Pantetheine 4'-phosphate <=> Diphosphate + Dephospho-CoA (R03035, EC 2.7.7.3). Catalysed by pantetheine-phosphate adenylyltransferase: coaD (Q2T90_10805).
(5) Dephospho-CoA <=> CoA. ATP + Dephospho-CoA <=> ADP + CoA (R00130, EC 2.7.1.24). Catalysed by dephospho-CoA kinase: coaE (Q2T90_01600).

## Molybdenum cofactor biosynthesis, GTP => molybdenum cofactor (module M00880, complete in this genome)
(1) GTP <=> (8S)-3',8-Cyclo-7,8-dihydroguanosine 5'-triphosphate. GTP + S-Adenosyl-L-methionine + Reduced acceptor <=> (8S)-3',8-Cyclo-7,8-dihydroguanosine 5'-triphosphate + 5'-Deoxyadenosine + L-Methionine + Acceptor (R09394, EC 4.1.99.22). Catalysed by GTP 3',8-cyclase: moaA (Q2T90_03965).
(2) (8S)-3',8-Cyclo-7,8-dihydroguanosine 5'-triphosphate <=> Precursor Z. (8S)-3',8-Cyclo-7,8-dihydroguanosine 5'-triphosphate + H2O <=> Precursor Z + Diphosphate (R11372, EC 4.6.1.17). Catalysed by cyclic pyranopterin monophosphate synthase: moaC (Q2T90_03995).
(3) Precursor Z <=> Molybdopterin. Precursor Z + 2 Thiocarboxy-[sulfur-carrier protein] <=> Molybdopterin + 2 Sulfur-carrier protein (R09395, EC 2.8.1.12). Catalysed by molybdopterin synthase catalytic subunit: Q2T90_03980.
(4) Molybdopterin <=> Adenylated molybdopterin. ATP + Molybdopterin <=> Diphosphate + Adenylated molybdopterin (R09726, EC 2.7.7.75). Catalysed by molybdopterin adenylyltransferase: Q2T90_04000.
(5) Adenylated molybdopterin <=> Molybdoenzyme molybdenum cofactor. Adenylated molybdopterin + Molybdate <=> Molybdoenzyme molybdenum cofactor + AMP + H2O (R09735, EC 2.10.1.1). Catalysed by molybdopterin molybdotransferase: Q2T90_03990.

## Staphyloxanthin biosynthesis, bacteria, farnesyl-PP => staphyloxanthin (module M01038, complete in this genome)
(1) trans,trans-Farnesyl diphosphate <=> Presqualene diphosphate. 2 trans,trans-Farnesyl diphosphate <=> Diphosphate + Presqualene diphosphate (R00702, EC 2.5.1.96). Catalysed by 4,4'-diapophytoene synthase: Q2T90_05250.
(2) Presqualene diphosphate <=> 4,4'-Diapophytoene. Presqualene diphosphate <=> 4,4'-Diapophytoene + Diphosphate (R09793, EC 2.5.1.96). Catalysed by 4,4'-diapophytoene synthase: Q2T90_05250.
(3) 4,4'-Diapophytoene <=> 4,4'-Diaponeurosporene. 4,4'-Diapophytoene + 3 FAD <=> 4,4'-Diaponeurosporene + 3 FADH2 (R07653, EC 1.3.8.2). Catalysed by 4,4'-diapophytoene desaturase: crtI (Q2T90_05245).
(4) 4,4'-Diaponeurosporene <=> 4,4'-Diaponeurosporen-4-al. 4,4'-Diaponeurosporene + 2 Reduced acceptor + 2 Oxygen <=> 4,4'-Diaponeurosporen-4-al + 2 Acceptor + 3 H2O (R09727, EC 1.14.99.44). Catalysed by diapolycopene oxygenase: crtI (Q2T90_05260).
(5) 4,4'-Diaponeurosporen-4-al <=> 4,4'-Diaponeurosporenic acid. 4,4'-Diaponeurosporen-4-al + Reduced acceptor + Oxygen <=> 4,4'-Diaponeurosporenic acid + Acceptor + H2O (R09728, EC 1.2.99.-). Catalysed by 4,4'-diapolycopenoate synthase / 4,4'-diaponeurosporenal dehydrogenase: Q2T90_02705; diapolycopene oxygenase: crtI.
(6) 4,4'-Diaponeurosporenic acid <=> Glucosyl-4,4'-diaponeurosporenoate (R07655, EC 2.4.1.-). Catalysed by 4,4'-diaponeurosporenoate glycosyltransferase: Q2T90_05255.
(7) Glucosyl-4,4'-diaponeurosporenoate <=> Staphyloxanthin (R07656, EC 2.3.1.-). Catalysed by glycosyl-4,4'-diaponeurosporenoate acyltransferase: Q2T90_05265.

## Adenine ribonucleotide biosynthesis, IMP => ADP,ATP (module M00049, complete in this genome)
(1) IMP <=> N6-(1,2-Dicarboxyethyl)-AMP. GTP + IMP + L-Aspartate <=> GDP + Orthophosphate + N6-(1,2-Dicarboxyethyl)-AMP (R01135, EC 6.3.4.4). Catalysed by adenylosuccinate synthase: Q2T90_06915.
(2) N6-(1,2-Dicarboxyethyl)-AMP <=> AMP. N6-(1,2-Dicarboxyethyl)-AMP <=> Fumarate + AMP (R01083, EC 4.3.2.2). Catalysed by adenylosuccinate lyase: purB.
(3) AMP <=> ADP. ATP + AMP <=> 2 ADP (R00127, EC 2.7.4.3). Catalysed by adenylate kinase: Q2T90_03775.
(4) ADP <=> ATP. ATP + NDP <=> ADP + Nucleoside triphosphate (R00331, EC 2.7.4.6). Catalysed by nucleoside-diphosphate kinase: ndk.

## C1-unit interconversion, prokaryotes (module M00140, complete in this genome)
(1) Tetrahydrofolate <=> 5,10-Methylenetetrahydrofolate. 5,10-Methylenetetrahydrofolate + Glycine + H2O <=> Tetrahydrofolate + L-Serine (R00945, EC 2.1.2.1). Catalysed by glycine hydroxymethyltransferase: glyA (Q2T90_03290).
(2) 5,10-Methylenetetrahydrofolate <=> 5,10-Methenyltetrahydrofolate. 5,10-Methylenetetrahydrofolate + NADP+ <=> 5,10-Methenyltetrahydrofolate + NADPH (R01220, EC 1.5.1.5). Catalysed by methylenetetrahydrofolate dehydrogenase (NADP+) / methenyltetrahydrofolate cyclohydrolase: folD (Q2T90_10505).
(3) 5,10-Methenyltetrahydrofolate <=> 10-Formyltetrahydrofolate. 5,10-Methenyltetrahydrofolate + H2O <=> 10-Formyltetrahydrofolate + H+ (R01655, EC 3.5.4.9). Catalysed by methylenetetrahydrofolate dehydrogenase (NADP+) / methenyltetrahydrofolate cyclohydrolase: folD.
(4) 10-Formyltetrahydrofolate <=> Tetrahydrofolate. Tetrahydrofolate + Formate + ATP <=> ADP + Orthophosphate + 10-Formyltetrahydrofolate (R00943, EC 6.3.4.3). Catalysed by formate--tetrahydrofolate ligase: Q2T90_01815.

## Formaldehyde assimilation, ribulose monophosphate pathway (module M00345, complete in this genome)
(1) D-Ribulose 5-phosphate + Formaldehyde <=> D-arabino-Hex-3-ulose 6-phosphate (R05338, EC 4.1.2.43). Catalysed by 3-hexulose-6-phosphate synthase: hxlA (Q2T90_08145).
(2) D-arabino-Hex-3-ulose 6-phosphate <=> D-Fructose 6-phosphate (R05339, EC 5.3.1.27). Catalysed by 6-phospho-3-hexuloisomerase: hxlB (Q2T90_08150).
(3) D-Fructose 6-phosphate <=> D-Fructose 1,6-bisphosphate. Reaction R00756 (pfkA), as in step 3 of module M00001.
(4) D-Fructose 1,6-bisphosphate <=> D-Glyceraldehyde 3-phosphate. Reaction R01068 (Q2T90_05370, Q2T90_03350), as in step 4 of module M00001.

## Assimilatory sulfate reduction, sulfate => H2S (module M00176, complete in this genome)
(1) Sulfate <=> Adenylyl sulfate. ATP + Sulfate <=> Diphosphate + Adenylyl sulfate (R00529, EC 2.7.7.4). Catalysed by sulfate adenylyltransferase: sat (Q2T90_05465).
(2) Adenylyl sulfate <=> 3'-Phosphoadenylyl sulfate. ATP + Adenylyl sulfate <=> ADP + 3'-Phosphoadenylyl sulfate (R00509, EC 2.7.1.25). Catalysed by adenylylsulfate kinase: cysC (Q2T90_05460).
(3) 3'-Phosphoadenylyl sulfate <=> Sulfite. Thioredoxin + 3'-Phosphoadenylyl sulfate <=> Thioredoxin disulfide + Sulfite + Adenosine 3',5'-bisphosphate (R02021, EC 1.8.4.8). Catalysed by phosphoadenosine phosphosulfate reductase: Q2T90_05495.
(4) Sulfite <=> Hydrogen sulfide. Hydrogen sulfide + 3 NADP+ + 3 H2O <=> Sulfite + 3 NADPH + 3 H+ (R00858, EC 1.8.1.2). Catalysed by sulfite reductase (NADPH) flavoprotein alpha-component: Q2T90_05490; sulfite reductase (NADPH) hemoprotein beta-component: cysI (Q2T90_05485).

## Glycine cleavage system (module M00621, complete in this genome)
(1) Glycine + Lipoylprotein <=> [Protein]-S8-aminomethyldihydrolipoyllysine + CO2 (R03425, EC 1.4.4.2). Catalysed by glycine cleavage system P protein (glycine dehydrogenase) subunit 1: gcvPA (Q2T90_00930); glycine cleavage system P protein (glycine dehydrogenase) subunit 2: gcvPB (Q2T90_00925).
(2) [Protein]-S8-aminomethyldihydrolipoyllysine + Tetrahydrofolate <=> Dihydrolipoylprotein + 5,10-Methylenetetrahydrofolate + Ammonia (R04125, EC 2.1.2.10). Catalysed by glycine cleavage system T protein (aminomethyltransferase): gcvT (Q2T90_00935).
(3) Dihydrolipoylprotein <=> Lipoylprotein. Dihydrolipoylprotein + NAD+ <=> Lipoylprotein + NADH + H+ (R03815, EC 1.8.1.4). Catalysed by dihydrolipoyl dehydrogenase: lpdA.
(4) From the substrate of step 2: Glycine + Tetrahydrofolate <=> Ammonia + 5,10-Methylenetetrahydrofolate. Glycine + Tetrahydrofolate + NAD+ <=> 5,10-Methylenetetrahydrofolate + Ammonia + CO2 + NADH + H+ (R01221, EC 1.4.1.27). Catalysed by glycine cleavage system P protein (glycine dehydrogenase) subunit 1: gcvPA; glycine cleavage system P protein (glycine dehydrogenase) subunit 2: gcvPB; dihydrolipoyl dehydrogenase: lpdA; glycine cleavage system T protein (aminomethyltransferase): gcvT; glycine cleavage system H protein: gcvH (Q2T90_09445).

## Leucine biosynthesis, 2-oxoisovalerate => 2-oxoisocaproate (module M00432, complete in this genome)
(1) 3-Methyl-2-oxobutanoic acid + Acetyl-CoA <=> alpha-Isopropylmalate. alpha-Isopropylmalate + CoA <=> Acetyl-CoA + 3-Methyl-2-oxobutanoic acid + H2O (R01213, EC 2.3.3.13). Catalysed by 2-isopropylmalate synthase: Q2T90_03020.
(2) alpha-Isopropylmalate => (2R,3S)-3-Isopropylmalate. alpha-Isopropylmalate <=> 2-Isopropylmaleate + H2O (R03968, EC 4.2.1.33). Catalysed by 3-isopropylmalate/(R)-2-methylmalate dehydratase large subunit: leuC (Q2T90_03030); 3-isopropylmalate/(R)-2-methylmalate dehydratase small subunit: leuD (Q2T90_03035). Then: (2R,3S)-3-Isopropylmalate <=> 2-Isopropylmaleate + H2O (R04001, EC 4.2.1.33). Catalysed by 3-isopropylmalate/(R)-2-methylmalate dehydratase large subunit: leuC; 3-isopropylmalate/(R)-2-methylmalate dehydratase small subunit: leuD.
(3) (2R,3S)-3-Isopropylmalate <=> 4-Methyl-2-oxopentanoate. (2R,3S)-3-Isopropylmalate + NAD+ <=> (2S)-2-Isopropyl-3-oxosuccinate + NADH + H+ (R04426, EC 1.1.1.85). Catalysed by 3-isopropylmalate dehydrogenase: leuB (Q2T90_03025). Then: 4-Methyl-2-oxopentanoate + CO2 <=> (2S)-2-Isopropyl-3-oxosuccinate (R01652). Non-enzymatic.

## Fatty acid biosynthesis, initiation (module M00082, complete in this genome)
(1) Acetyl-CoA <=> Malonyl-CoA. ATP + Acetyl-CoA + HCO3- <=> ADP + Orthophosphate + Malonyl-CoA (R00742, EC 6.4.1.2). Catalysed by acetyl-CoA carboxylase, biotin carboxylase subunit: accC (Q2T90_00885), Q2T90_01240; acetyl-CoA carboxylase carboxyl transferase subunit alpha: Q2T90_01650; acetyl-CoA carboxylase carboxyl transferase subunit beta: accD (Q2T90_01655); acetyl-CoA carboxylase biotin carboxyl carrier protein: accB (Q2T90_00890), accB (Q2T90_01245).
